Bacteroides dorei DSM 17855 (cgj-tang/MAMBO_MCMC_run): Purine and Pyrimidine Biosynthesis
Organism: Phocaeicola dorei DSM 17855
22 reactions and 27 genes.
The model file names no subsystems; reactions are grouped by the subsystem or pathway that their identifiers have in BiGG, VMH, KEGG or MetaCyc, so a group may be only a fragment of its pathway.

- L-aspartate(1-) + GTP + IMP → N6-(1,2-Dicarboxyethyl)-AMP + GDP + 2 H+ + phosphate in the cytosol. adenylosuccinate synthase (EC 6.3.4.4), encoded by 483217.6.peg.2955 [g71].
- N6-(1,2-Dicarboxyethyl)-AMP ⇌ AMP + Fumarate in the cytosol. adenylsuccinate lyase (EC 4.3.2.2), encoded by 483217.6.peg.218 [g70].
- (S)-2-[5-Amino-1-(5-phospho-D-ribosyl)imidazole-4-carboxamido]succinate ⇌ 5-Amino-1-(5-Phospho-D-ribosyl)imidazole-4-carboxamide + Fumarate in the cytosol. adenylosuccinate lyase (EC 4.3.2.2), encoded by 483217.6.peg.218 [g70].
- 10-Formyltetrahydrofolate + 5-Amino-1-(5-Phospho-D-ribosyl)imidazole-4-carboxamide ⇌ 5-Formamido-1-(5-phospho-D-ribosyl)imidazole-4-carboxamide + 5,6,7,8-Tetrahydrofolate in the cytosol. phosphoribosylaminoimidazolecarboxamide formyltransferase (EC 2.1.2.3), encoded by 483217.6.peg.2836 [g92] or 483217.6.peg.286 [g93].
- H2O + IMP ⇌ 5-Formamido-1-(5-phospho-D-ribosyl)imidazole-4-carboxamide in the cytosol. IMP cyclohydrolase (EC 3.5.4.10), encoded by 483217.6.peg.2836 [g92].
- (S)-dihydroorotate + Fumarate → Orotate + Succinate in the cytosol. Fumarate dependent DHORD (EC 1.3.98.1), no gene assigned.
- L-aspartate(1-) + Carbamoyl phosphate → N-Carbamoyl-L-aspartate + H+ + phosphate in the cytosol. aspartate carbamoyltransferase (EC 2.1.3.2), encoded by 483217.6.peg.2375 [g141].
- (S)-dihydroorotate + H2O ⇌ N-Carbamoyl-L-aspartate + H+ in the cytosol. dihydroorotase (EC 3.5.2.3), encoded by 483217.6.peg.3387 [g241].
- ATP + L-glutamine + H2O + UTP → ADP + CTP + L-glutamate(1-) + 2 H+ + phosphate in the cytosol. CTP synthase (glutamine) (EC 6.3.4.2), encoded by 483217.6.peg.2361 [g203].
- (S)-dihydroorotate + Ubiquinone-8 → Orotate + Ubiquinol-8 in the cytosol. dihydoorotic acid dehydrogenase (quinone8) (EC 1.3.5.2), encoded by 0000000.0.peg.2409 [g237] and 0000000.0.peg.2410 [g238].
- (S)-dihydroorotate + Menaquinone 8 → Menaquinol 8 + Orotate in the cytosol. dihydroorotic acid (menaquinone-8) (EC 1.3.5.2), encoded by 483217.6.peg.2409 [g239] and 483217.6.peg.2410 [g240].
- (S)-dihydroorotate + O2 → Hydrogen peroxide + Orotate in the cytosol. (S)-Dihydroorotateoxygen oxidoreductase (EC 1.3.3.1), encoded by 0000000.0.peg.2409 [g237] and 0000000.0.peg.2410 [g238].
- ATP + Formate + N1-(5-Phospho-D-ribosyl)glycinamide → ADP + N2-Formyl-N1-(5-phospho-D-ribosyl)glycinamide + H+ + phosphate in the cytosol. GAR transformylase-T (EC 2.1.2.-), encoded by 0000000.0.peg.4101 [g327].
- ATP + N2-Formyl-N1-(5-phospho-D-ribosyl)glycinamide + L-glutamine + H2O → ADP + 2-(Formamido)-N1-(5-phospho-D-ribosyl)acetamidine + L-glutamate(1-) + H+ + phosphate in the cytosol. phosphoribosylformylglycinamidine synthase (EC 1.1.1.21), encoded by 483217.6.peg.483 [g600].
- ATP + 2-(Formamido)-N1-(5-phospho-D-ribosyl)acetamidine → ADP + 5-amino-1-(5-phospho-D-ribosyl)imidazole + 2 H+ + phosphate in the cytosol. phosphoribosylaminoimidazole synthase (EC 6.3.3.1), encoded by 483217.6.peg.469 [g597].
- L-glutamine + H2O + 5-Phospho-alpha-D-ribose 1-diphosphate → L-glutamate(1-) + Diphosphate + 5-Phospho-beta-D-ribosylamine in the cytosol. glutamine phosphoribosyldiphosphate amidotransferase (EC 2.4.2.14), encoded by 483217.6.peg.1174 [g354] or 483217.6.peg.765 [g355].
- H2O + IMP + NAD+ → H+ + NADH + Xanthosine 5'-phosphate in the cytosol. IMP dehydrogenase (EC 1.1.1.205), encoded by 483217.6.peg.14 [g400].
- ATP + L-glutamine + H2O + Xanthosine 5'-phosphate → AMP + L-glutamate(1-) + GMP + 2 H+ + Diphosphate in the cytosol. GMP synthase (EC 6.3.5.2), encoded by 483217.6.peg.1410 [g364] or 483217.6.peg.1411 [g365].
- dATP + GMP ⇌ dADP + GDP in the cytosol. guanylate kinase (GMPdATP) (EC 2.7.4.8), encoded by 0000000.0.peg.235 [g228].
- H+ + Orotidine 5'-phosphate → CO2 + UMP in the cytosol. orotidine-5'-phosphate decarboxylase (EC 4.1.1.23), encoded by 483217.6.peg.467 [g530].
- 5-amino-1-(5-phospho-D-ribosyl)imidazole-4-carboxylate + L-aspartate(1-) + ATP → (S)-2-[5-Amino-1-(5-phospho-D-ribosyl)imidazole-4-carboxamido]succinate + ADP + H+ + phosphate in the cytosol. phosphoribosylaminoimidazolesuccinocarboxamide synthase (EC 6.3.2.6), encoded by 483217.6.peg.3768 [g599].
- alpha-D-Ribose 5-phosphate + uracil ⇌ H2O + Pseudouridine 5-phosphate in the cytosol. yUMP synthetase (EC 4.2.1.70), encoded by (0000000.0.peg.1078 [g738] and 0000000.0.peg.1226 [g739] and 0000000.0.peg.2358 [g740]) or (0000000.0.peg.2122 [g741] and 0000000.0.peg.3771 [g742]).

Genes: 483217.6.peg.218, 483217.6.peg.2955, 483217.6.peg.2836, 483217.6.peg.286, 483217.6.peg.2375, 483217.6.peg.2361, 0000000.0.peg.2409, 0000000.0.peg.2410, 483217.6.peg.2409, 483217.6.peg.2410, 483217.6.peg.3387, 0000000.0.peg.4101, 0000000.0.peg.235, 483217.6.peg.1174, 483217.6.peg.765, 483217.6.peg.1410, 483217.6.peg.1411, 483217.6.peg.14, 483217.6.peg.467, 483217.6.peg.469, 483217.6.peg.3768, 483217.6.peg.483, 0000000.0.peg.1078, 0000000.0.peg.1226, 0000000.0.peg.2358, 0000000.0.peg.2122, 0000000.0.peg.3771